EromaleaeSJ2008 (maureencarey/paradigm): Oxidative Phosphorylation
Organism: an organism or community that the file does not name
8 reactions and 8 genes.
The model file names no subsystems; reactions are grouped by the subsystem or pathway that their identifiers have in BiGG, VMH, KEGG or MetaCyc, so a group may be only a fragment of its pathway.

1. Thioredoxin reductase (NADPH), EC 1.8.1.9, 1.6.4.5
   H+ + Nicotinamide adenine dinucleotide phosphate - reduced + Oxidized thioredoxin => Nicotinamide adenine dinucleotide phosphate + Reduced thioredoxin  (cytoplasm)
   Genes: EROM_020850-t26_1-p1

2. Glycerol-3-phosphate dehydrogenase (menaquinone-8)
   Glycerol 3-phosphate + Menaquinone 8 => Dihydroxyacetone phosphate + Menaquinol 8  (cytoplasm)
   Genes: EROM_100750-t26_1-p1

3. Glycerol-3-phosphate dehydrogenase (ubiquinone-8)
   Glycerol 3-phosphate + Ubiquinone-8 => Dihydroxyacetone phosphate + Ubiquinol-8  (cytoplasm)
   Genes: EROM_100750-t26_1-p1

4. Calcium transport via ABC system, EC 3.6.3.8
   ATP [cytoplasm] + Calcium [extracellular] + H2O [cytoplasm] => ADP [cytoplasm] + Calcium [cytoplasm] + H+ [cytoplasm] + Phosphate [cytoplasm]
   Genes: EROM_020240-t26_1-p1 or EROM_090840-t26_1-p1

5. Glycerol-3-phosphate dehydrogenase (demethylmenaquinone-8), EC 1.1.99.5
   2-Demethylmenaquinone 8 + Glycerol 3-phosphate => 2-Demethylmenaquinol 8 + Dihydroxyacetone phosphate  (cytoplasm)
   Genes: EROM_100750-t26_1-p1

6. ATP synthase (four protons for one ATP), EC 3.6.3.14
   ADP [cytoplasm] + 4 H+ [extracellular] + Phosphate [cytoplasm] => ATP [cytoplasm] + H2O [cytoplasm] + 3 H+ [cytoplasm]
   Genes: (EROM_091800-t26_1-p1 and EROM_100920-t26_1-p1 and EROM_111170-t26_1-p1) or (EROM_091800-t26_1-p1 and EROM_100920-t26_1-p1) or (EROM_100920-t26_1-p1 and EROM_100920-t26_1-p1) or (EROM_100920-t26_1-p1 and EROM_111170-t26_1-p1) or EROM_100920-t26_1-p1

7. Inorganic diphosphatase, EC 3.6.1.1
   H2O + Diphosphate => 2 Phosphate  (cytoplasm)
   Genes: EROM_100220-t26_1-p1

8. Inorganic pyrophosphatase, EC 3.6.1.1
   H2O + Diphosphate => 2 Phosphate  (cytoplasm)
   Genes: EROM_100220-t26_1-p1

Genes: EROM_020850-t26_1-p1, EROM_100750-t26_1-p1, EROM_020240-t26_1-p1, EROM_090840-t26_1-p1, EROM_091800-t26_1-p1, EROM_100920-t26_1-p1, EROM_111170-t26_1-p1, EROM_100220-t26_1-p1